KBase model GCF_000006745.1: Valine, leucine and isoleucine degradation
Organism: Vibrio cholerae O1 biovar El Tor str. N16961
7 reactions and 6 genes.
The model file names no subsystems; reactions are grouped by the subsystem or pathway that their identifiers have in BiGG, VMH, KEGG or MetaCyc, so a group may be only a fragment of its pathway.

- NAD + 2-methyl-3-hydroxy-butyryl-CoA ⇌ NADH + H+ + 2-Methylacetoacetyl-CoA in the cytosol. (2S,3S)-3-hydroxy-2-methylbutanoyl-CoA:NAD+ oxidoreductase (EC 1.1.1.178, 1.1.1.35), encoded by VC1047 and VC2758.
- Acetyl-CoA + Propionyl-CoA ⇌ CoA + 2-Methylacetoacetyl-CoA in the cytosol. acetyl-CoA:propanoyl-CoA 2-C-acetyltransferase (EC 2.3.1.16, 2.3.1.9), encoded by VCA0690 and VC2759 and VC1046.
- 2-Oxoglutarate + L-Isoleucine ⇌ L-Glutamate + 3MOP in the cytosol. L-Isoleucine:2-oxoglutarate aminotransferase (EC 2.6.1.42), encoded by VC0029.
- 2-Oxoglutarate + L-Valine ⇌ L-Glutamate + 3-Methyl-2-oxobutanoate in the cytosol. L-Valine:2-oxoglutarate aminotransferase (EC 2.6.1.42, 2.6.1.6), encoded by VC0029.
- 2-Oxoglutarate + L-Leucine ⇌ L-Glutamate + 4MOP in the cytosol. L-Leucine:2-oxoglutarate aminotransferase (EC 2.6.1.42, 2.6.1.6, 2.6.1.67), encoded by VC0029.
- H2O + Methacrylyl-CoA ⇌ (S)-3-Hydroxyisobutyryl-CoA in the cytosol. (S)-3-Hydroxyisobutyryl-CoA hydro-lyase (EC 4.2.1.17), encoded by VC1047 and VC2758.
- 2-methyl-3-hydroxy-butyryl-CoA ⇌ H2O + Tiglyl-CoA in the cytosol. (2S,3S)-3-Hydroxy-2-methylbutanoyl-CoA hydro-liase (EC 4.2.1.17), encoded by VC1047 and VC2758.